138677.3 (emmamglass/Bacterial_Pathogens_GENRE_Database): Sulfur metabolism
Organism: Chlamydia pneumoniae J138
3 reactions and 3 genes.
The model file names no subsystems; reactions are grouped by the subsystem or pathway that their identifiers have in BiGG, VMH, KEGG or MetaCyc, so a group may be only a fragment of its pathway.
Gene identifiers with a prefix, such as pam:PANA_1376, appear to be sequence matches in KEGG and can belong to other species.

1. alkanesulfonate, reduced-FMN:oxygen oxidoreductase, EC 1.14.14.5
   Alkanesulfonate + FMNH2 + O2 ⇌ Sulfite + RCHO + H2O + FMN  (cytosol)
   Genes: pam:PANA_1376

2. 3'-Phospho-5'-Adenylyl Sulfate 3'-Phosphohydrolase, EC 3.1.3.7
   H2O + 3-phosphoadenylylsulfate → Phosphate + APS  (cytosol)
   Genes: cpj:cysQ

3. Methanesulfonate,Nadh:Oxygen Oxidoreductase, EC 1.14.13.111
   methanesulfonate + NADH + O2 + H+ → Formaldehyde + H2O + NAD + Sulfite  (cytosol)
   Genes: dih:G7047_13310